A KEGG organism pathway
Organism: Nocardioides dokdonensis (Prokaryotes > Bacteria > Actinomycetota > Nocardioides) (part 1 of 2)
The steps and any description are KEGG's general ones. This genome's genes are matched to them by orthology.

[Reaction sequence 1]
(1) beta-D-Glucose 6-phosphate <=> D-Glucono-1,5-lactone 6-phosphate. beta-D-Glucose 6-phosphate + NADP+ <=> D-Glucono-1,5-lactone 6-phosphate + NADPH + H+ (R02736, EC 1.1.1.363, 1.1.1.49). Catalysed by glucose-6-phosphate 1-dehydrogenase: zwf_1 (I601_1067), zwf_2 (I601_1210). Alternatively: beta-D-Glucose 6-phosphate + NAD+ <=> D-Glucono-1,5-lactone 6-phosphate + NADH + H+ (R10907, EC 1.1.1.363). Catalysed by glucose-6-phosphate 1-dehydrogenase: zwf_1, zwf_2.
(2) D-Glucono-1,5-lactone 6-phosphate <=> 6-Phospho-D-gluconate. D-Glucono-1,5-lactone 6-phosphate + H2O <=> 6-Phospho-D-gluconate (R02035, EC 3.1.1.31). Catalysed by 6-phosphogluconolactonase: pgl (I601_3427).
(3) 6-Phospho-D-gluconate <=> D-Ribulose 5-phosphate. 6-Phospho-D-gluconate + NADP+ <=> D-Ribulose 5-phosphate + CO2 + NADPH + H+ (R01528, EC 1.1.1.44). Catalysed by 6-phosphogluconate dehydrogenase: gndA (I601_0509), gntZ (I601_1275). Alternatively: 6-Phospho-D-gluconate + NAD+ <=> D-Ribulose 5-phosphate + CO2 + NADH + H+ (R10221, EC 1.1.1.343). Catalysed by 6-phosphogluconate dehydrogenase: gndA, gntZ.
(4) D-Ribulose 5-phosphate <=> D-Xylulose 5-phosphate (R01529, EC 5.1.3.1). Catalysed by ribulose-phosphate 3-epimerase: rpe (I601_3034).
(5) From the product of step 3: D-Ribulose 5-phosphate <=> D-Ribose 5-phosphate. D-Ribose 5-phosphate <=> D-Ribulose 5-phosphate (R01056, EC 5.3.1.6). Catalysed by ribose 5-phosphate isomerase B: rpiB (I601_2377).
(6) D-Ribose 5-phosphate + D-Xylulose 5-phosphate <=> Sedoheptulose 7-phosphate + D-Glyceraldehyde 3-phosphate. Sedoheptulose 7-phosphate + D-Glyceraldehyde 3-phosphate <=> D-Ribose 5-phosphate + D-Xylulose 5-phosphate (R01641, EC 2.2.1.1). Catalysed by transketolase: tkt (I601_3424).
(7) Sedoheptulose 7-phosphate + D-Glyceraldehyde 3-phosphate <=> D-Erythrose 4-phosphate + D-Fructose 6-phosphate (R08575, EC 2.2.1.2). Catalysed by transaldolase: tal (I601_3425).
(8) D-Erythrose 4-phosphate + D-Xylulose 5-phosphate <=> D-Fructose 6-phosphate + D-Glyceraldehyde 3-phosphate. D-Fructose 6-phosphate + D-Glyceraldehyde 3-phosphate <=> D-Erythrose 4-phosphate + D-Xylulose 5-phosphate (R01067, EC 2.2.1.1). Catalysed by transketolase: tkt.
(9) D-Fructose 6-phosphate <=> alpha-D-Glucose 6-phosphate. alpha-D-Glucose 6-phosphate <=> D-Fructose 6-phosphate (R13199, EC 5.3.1.9). Catalysed by glucose-6-phosphate isomerase: pgi (I601_3426).
(10) alpha-D-Glucose 6-phosphate <=> beta-D-Glucose 6-phosphate (R02739, EC 5.3.1.9). Catalysed by glucose-6-phosphate isomerase: pgi.

[Reaction sequence 2]
(1) Phosphoenolpyruvate + CO2 <=> Oxaloacetate. Orthophosphate + Oxaloacetate <=> H2O + Phosphoenolpyruvate + CO2 (R00345, EC 4.1.1.31). Catalysed by phosphoenolpyruvate carboxylase: ppc (I601_1449).
(2) Oxaloacetate <=> (S)-Malate. (S)-Malate + NAD+ <=> Oxaloacetate + NADH + H+ (R00342, EC 1.1.1.37). Catalysed by malate dehydrogenase: mdh_1 (I601_0266).

[Reaction sequence 3 (genes listed for only part of it)]
(1) Acetyl-CoA <=> Pyruvate. 2 Reduced ferredoxin + Acetyl-CoA + CO2 + 2 H+ <=> 2 Oxidized ferredoxin + Pyruvate + CoA (R01196, EC 1.2.7.11). Catalysed by 2-oxoglutarate/2-oxoacid ferredoxin oxidoreductase subunit alpha: korA (I601_0767); 2-oxoglutarate/2-oxoacid ferredoxin oxidoreductase subunit beta: korB (I601_0768).
(2) Pyruvate <=> Phosphoenolpyruvate. ATP + Pyruvate + H2O <=> AMP + Phosphoenolpyruvate + Orthophosphate (R00199, EC 2.7.9.2). Catalysed by pyruvate, water dikinase: ppsA (I601_1636). Alternatively: ATP + Pyruvate + Orthophosphate <=> AMP + Phosphoenolpyruvate + Diphosphate (R00206, EC 2.7.9.1). Catalysed by pyruvate, orthophosphate dikinase: ppdK (I601_1284).
(3) Phosphoenolpyruvate <=> Oxaloacetate. Reaction R00345 (ppc), as in step 1 of reaction sequence 2.
  Alternative to steps 2-3: Pyruvate <=> Oxaloacetate. ATP + Pyruvate + HCO3- <=> ADP + Orthophosphate + Oxaloacetate (R00344, EC 6.4.1.1). Catalysed by pyruvate carboxylase: cfiB (I601_0196).
(4) Oxaloacetate <=> (S)-Malate. Reaction R00342 (mdh_1), as in step 2 of reaction sequence 2.
(5) (S)-Malate <=> Fumarate. (S)-Malate <=> Fumarate + H2O (R01082, EC 4.2.1.2). Catalysed by fumarate hydratase, class I: fumA (I601_2041); fumarate hydratase, class II: fumC (I601_2038).
(6) Fumarate <=> Succinate. Quinone + Succinate <=> Hydroquinone + Fumarate (R02164, EC 1.3.5.1). Catalysed by succinate dehydrogenase flavoprotein subunit: frdA (I601_0253); succinate dehydrogenase iron-sulfur subunit: frdB (I601_0254); succinate dehydrogenase cytochrome b subunit: I601_0252.
(7) Succinate <=> Succinyl-CoA. ATP + Succinate + CoA <=> ADP + Orthophosphate + Succinyl-CoA (R00405, EC 6.2.1.5). Catalysed by succinyl-CoA synthetase alpha subunit: sucD_1 (I601_0276); succinyl-CoA synthetase beta subunit: sucC (I601_0277).
(8) Succinyl-CoA <=> 2-Oxoglutarate. 2 Reduced ferredoxin + Succinyl-CoA + CO2 + 2 H+ <=> 2 Oxidized ferredoxin + 2-Oxoglutarate + CoA (R01197, EC 1.2.7.11, 1.2.7.3). Catalysed by 2-oxoglutarate/2-oxoacid ferredoxin oxidoreductase subunit alpha: korA; 2-oxoglutarate/2-oxoacid ferredoxin oxidoreductase subunit beta: korB.
(9) 2-Oxoglutarate <=> Isocitrate. Isocitrate + NADP+ <=> 2-Oxoglutarate + CO2 + NADPH + H+ (R00267, EC 1.1.1.42). Catalysed by isocitrate dehydrogenase: icd (I601_0262).
(10) Isocitrate <=> cis-Aconitate. Isocitrate <=> cis-Aconitate + H2O (R01900, EC 4.2.1.3). Catalysed by aconitate hydratase: acnA (I601_3569).
(11) cis-Aconitate <=> Citrate. Citrate <=> cis-Aconitate + H2O (R01325, EC 4.2.1.3). Catalysed by aconitate hydratase: acnA.
(12) Citrate <=> (3S)-Citryl-CoA. Reaction R01322. No gene is listed for this step.
(13) (3S)-Citryl-CoA <=> Oxaloacetate + Acetyl-CoA. Reaction R00354. No gene is listed for this step.

[Reaction sequence 4 (genes listed for only part of it)]
(1) CO2 + D-Ribulose 1,5-bisphosphate <=> 3-Phospho-D-glycerate. Reaction R00024. No gene is listed for this step.
(2) 3-Phospho-D-glycerate <=> 3-Phospho-D-glyceroyl phosphate. ATP + 3-Phospho-D-glycerate <=> ADP + 3-Phospho-D-glyceroyl phosphate (R01512, EC 2.7.2.3). Catalysed by phosphoglycerate kinase: pgk (I601_3432).
(3) 3-Phospho-D-glyceroyl phosphate <=> D-Glyceraldehyde 3-phosphate. D-Glyceraldehyde 3-phosphate + Orthophosphate + NAD+ <=> 3-Phospho-D-glyceroyl phosphate + NADH + H+ (R01061, EC 1.2.1.12). Catalysed by glyceraldehyde 3-phosphate dehydrogenase (phosphorylating): gapA (I601_3433).
(4) D-Glyceraldehyde 3-phosphate <=> Glycerone phosphate (R01015, EC 5.3.1.1). Catalysed by triosephosphate isomerase (TIM): tpiA (I601_3431).
(5) D-Glyceraldehyde 3-phosphate + Glycerone phosphate <=> D-Fructose 1,6-bisphosphate. D-Fructose 1,6-bisphosphate <=> Glycerone phosphate + D-Glyceraldehyde 3-phosphate (R01068, EC 4.1.2.13). Catalysed by fructose-bisphosphate aldolase, class I: fda (I601_2768); fructose-bisphosphate aldolase, class II: fba (I601_0928).
(6) D-Fructose 1,6-bisphosphate <=> D-Fructose 6-phosphate. D-Fructose 1,6-bisphosphate + H2O <=> D-Fructose 6-phosphate + Orthophosphate (R00762, EC 3.1.3.11). Catalysed by fructose-1,6-bisphosphatase II: glpX_1 (I601_1285), glpX_2 (I601_2060).
(7) D-Fructose 6-phosphate + D-Glyceraldehyde 3-phosphate <=> D-Erythrose 4-phosphate + D-Xylulose 5-phosphate. Reaction R01067 (tkt), as in step 8 of reaction sequence 1.
(8) D-Erythrose 4-phosphate + Glycerone phosphate <=> Sedoheptulose 1,7-bisphosphate. Sedoheptulose 1,7-bisphosphate <=> Glycerone phosphate + D-Erythrose 4-phosphate (R01829, EC 4.1.2.13). Catalysed by fructose-bisphosphate aldolase, class I: fda; fructose-bisphosphate aldolase, class II: fba.
(9) From the product of step 7: D-Erythrose 4-phosphate + D-Fructose 6-phosphate <=> Sedoheptulose 7-phosphate + D-Glyceraldehyde 3-phosphate. Reaction R08575 (tal), as in step 7 of reaction sequence 1.
(10) From the product of step 8: Sedoheptulose 1,7-bisphosphate <=> Sedoheptulose 7-phosphate. Reaction R01845. No gene is listed for this step.
(11) Sedoheptulose 7-phosphate + D-Glyceraldehyde 3-phosphate <=> D-Ribose 5-phosphate + D-Xylulose 5-phosphate. Reaction R01641 (tkt), as in step 6 of reaction sequence 1.
(12) D-Ribose 5-phosphate <=> D-Ribulose 5-phosphate. Reaction R01056 (rpiB), as in step 5 of reaction sequence 1.
(13) From the product of step 11: D-Xylulose 5-phosphate <=> D-Ribulose 5-phosphate. Reaction R01529 (rpe), as in step 4 of reaction sequence 1.
(14) D-Ribulose 5-phosphate <=> D-Ribulose 1,5-bisphosphate. Reaction R01523. No gene is listed for this step.

[Reaction sequence 5]
(1) 5-Amino-6-(1-D-ribitylamino)uracil <=> 5-Amino-5-(4-hydroxybenzyl)-6-(D-ribitylimino)-5,6-dihydrouracil. 5-Amino-6-(1-D-ribitylamino)uracil + L-Tyrosine + S-Adenosyl-L-methionine <=> 5-Amino-5-(4-hydroxybenzyl)-6-(D-ribitylimino)-5,6-dihydrouracil + Iminoglycine + L-Methionine + 5'-Deoxyadenosine (R12161, EC 2.5.1.147). Catalysed by FO synthase: mqnE (I601_0314).
(2) 5-Amino-5-(4-hydroxybenzyl)-6-(D-ribitylimino)-5,6-dihydrouracil <=> 7,8-Didemethyl-8-hydroxy-5-deazariboflavin. 5-Amino-5-(4-hydroxybenzyl)-6-(D-ribitylimino)-5,6-dihydrouracil + S-Adenosyl-L-methionine <=> 7,8-Didemethyl-8-hydroxy-5-deazariboflavin + Ammonia + L-Methionine + 5'-Deoxyadenosine (R12162, EC 4.3.1.32). Catalysed by FO synthase: mqnE.
(3) New starting compound: (2S)-2-Phospholactate <=> (2S)-Lactyl-2-diphospho-5'-guanosine. (2S)-2-Phospholactate + GTP <=> (2S)-Lactyl-2-diphospho-5'-guanosine + Diphosphate (R09397, EC 2.7.7.68). Catalysed by 2-phospho-L-lactate/phosphoenolpyruvate guanylyltransferase: cofC_1 (I601_2494).
(4) (2S)-Lactyl-2-diphospho-5'-guanosine + 7,8-Didemethyl-8-hydroxy-5-deazariboflavin <=> Coenzyme F420-0. 7,8-Didemethyl-8-hydroxy-5-deazariboflavin + (2S)-Lactyl-2-diphospho-5'-guanosine <=> Coenzyme F420-0 + GMP (R09398, EC 2.7.8.28). Catalysed by LPPG:FO 2-phospho-L-lactate transferase: cofD (I601_0152).
(5) Coenzyme F420-0 <=> Coenzyme F420-1. Coenzyme F420-0 + GTP + L-Glutamate <=> Coenzyme F420-1 + GDP + Orthophosphate (R09399, EC 6.3.2.31). Catalysed by coenzyme F420-0:L-glutamate ligase / coenzyme F420-1:gamma-L-glutamate ligase: fbiB (I601_0153).
(6) Coenzyme F420-1 <=> Coenzyme F420. Coenzyme F420-1 + GTP + L-Glutamate <=> Coenzyme F420 + GDP + Orthophosphate (R09400, EC 6.3.2.34). Catalysed by coenzyme F420-0:L-glutamate ligase / coenzyme F420-1:gamma-L-glutamate ligase: fbiB.

[Reaction sequence 6 (genes listed for only part of it)]
(1) Phenylacetic acid <=> Phenylacetyl-CoA. Reaction R02539. No gene is listed for this step.
(2) Phenylacetyl-CoA <=> 2-(1,2-Epoxy-1,2-dihydrophenyl)acetyl-CoA. Phenylacetyl-CoA + Oxygen + NADPH + H+ <=> 2-(1,2-Epoxy-1,2-dihydrophenyl)acetyl-CoA + H2O + NADP+ (R09838, EC 1.14.13.149). Catalysed by ring-1,2-phenylacetyl-CoA epoxidase subunit PaaA: paaA (I601_1621); ring-1,2-phenylacetyl-CoA epoxidase subunit PaaB: paaB (I601_1622); ring-1,2-phenylacetyl-CoA epoxidase subunit PaaC: paaC (I601_1623); ring-1,2-phenylacetyl-CoA epoxidase subunit PaaD: paaD (I601_1624); ring-1,2-phenylacetyl-CoA epoxidase subunit PaaE: paaE_1 (I601_1625).
(3) 2-(1,2-Epoxy-1,2-dihydrophenyl)acetyl-CoA <=> 2-Oxepin-2(3H)-ylideneacetyl-CoA (R09837, EC 5.3.3.18). Catalysed by 2-(1,2-epoxy-1,2-dihydrophenyl)acetyl-CoA isomerase: paaG_2 (I601_2179), paaF_1 (I601_3297).
(4) 2-Oxepin-2(3H)-ylideneacetyl-CoA <=> 3-Oxo-5,6-dehydrosuberyl-CoA semialdehyde. Reaction R09836. No gene is listed for this step.
(5) 3-Oxo-5,6-dehydrosuberyl-CoA semialdehyde <=> 3-Oxo-5,6-dehydrosuberyl-CoA. Reaction R09820. No gene is listed for this step.
(6) 3-Oxo-5,6-dehydrosuberyl-CoA <=> 5-Carboxy-2-pentenoyl-CoA. 3-Oxo-5,6-dehydrosuberyl-CoA + CoA <=> 5-Carboxy-2-pentenoyl-CoA + Acetyl-CoA (R09839, EC 2.3.1.223). Catalysed by 2-(1,2-epoxy-1,2-dihydrophenyl)acetyl-CoA isomerase: paaG_2, paaF_1.
(7) 5-Carboxy-2-pentenoyl-CoA <=> (3S)-3-Hydroxyadipyl-CoA. 5-Carboxy-2-pentenoyl-CoA + H2O <=> (3S)-3-Hydroxyadipyl-CoA (R06942, EC 4.2.1.17). Catalysed by enoyl-CoA hydratase: echA8_3 (I601_3873); 3-hydroxyacyl-CoA dehydrogenase / enoyl-CoA hydratase / 3-hydroxybutyryl-CoA epimerase: fadJ (I601_1115).
(8) (3S)-3-Hydroxyadipyl-CoA <=> 3-Oxoadipyl-CoA. (3S)-3-Hydroxyadipyl-CoA + NAD+ <=> 3-Oxoadipyl-CoA + NADH + H+ (R06941, EC 1.1.1.157, 1.1.1.35). Catalysed by 3-hydroxybutyryl-CoA dehydrogenase: fadB2_1 (I601_0852), fadB2_2 (I601_3903); 3-hydroxyacyl-CoA dehydrogenase / enoyl-CoA hydratase / 3-hydroxybutyryl-CoA epimerase: fadJ.
(9) 3-Oxoadipyl-CoA <=> Succinyl-CoA. Succinyl-CoA + Acetyl-CoA <=> CoA + 3-Oxoadipyl-CoA (R00829, EC 2.3.1.16). Catalysed by acetyl-CoA acyltransferase: pcaF_1 (I601_0615), fadA_5 (I601_3463), paaJ (I601_3540).

[Reaction sequence 7 (genes listed for only part of it)]
(1) Sulfate <=> Adenylyl sulfate. ATP + Sulfate <=> Diphosphate + Adenylyl sulfate (R00529, EC 2.7.7.4). Catalysed by sulfate adenylyltransferase subunit 1: cysNC (I601_1772); sulfate adenylyltransferase subunit 2: cysD (I601_1773).
(2) Adenylyl sulfate <=> 3'-Phosphoadenylyl sulfate. Reaction R00509. No gene is listed for this step.
(3) 3'-Phosphoadenylyl sulfate <=> Sulfite. Thioredoxin + 3'-Phosphoadenylyl sulfate <=> Thioredoxin disulfide + Sulfite + Adenosine 3',5'-bisphosphate (R02021, EC 1.8.4.8). Catalysed by phosphoadenosine phosphosulfate reductase: cysH (I601_2928).
(4) Sulfite <=> Hydrogen sulfide. Hydrogen sulfide + 6 Oxidized ferredoxin + 3 H2O <=> Sulfite + 6 Reduced ferredoxin + 6 H+ (R00859, EC 1.8.7.1). Catalysed by sulfite reductase (ferredoxin): sir (I601_2930).

[Reaction sequence 8 (genes listed for only part of it)]
(1) Nitrate <=> Nitrite. Nitrite + Acceptor + H2O <=> Nitrate + Reduced acceptor (R00798, EC 1.7.99.-). Catalysed by nitrate reductase / nitrite oxidoreductase, alpha subunit: narG (I601_3631); nitrate reductase / nitrite oxidoreductase, beta subunit: narY (I601_3630); nitrate reductase gamma subunit: narX_1 (I601_3628). Alternatively: Nitrate + Hydroquinone <=> Nitrite + Quinone + H2O (R09497, EC 1.7.5.1). Catalysed by nitrate reductase / nitrite oxidoreductase, alpha subunit: narG; nitrate reductase / nitrite oxidoreductase, beta subunit: narY; nitrate reductase gamma subunit: narX_1.
(2) Nitrite <=> Ammonia. Reaction R00787 or R05712. No gene is listed for this step.

[Further reactions]
  Acetyl-CoA <=> Malonyl-CoA. ATP + Acetyl-CoA + HCO3- <=> ADP + Orthophosphate + Malonyl-CoA (R00742, EC 6.4.1.2). Catalysed by acetyl-CoA carboxylase biotin carboxyl carrier protein: I601_1405; acetyl-CoA/propionyl-CoA/long-chain acyl-CoA carboxylase, biotin carboxylase, biotin carboxyl carrier protein: accC (I601_0193); acetyl-CoA/propionyl-CoA carboxylase carboxyl transferase subunit: accD6 (I601_3723).
  3-Hydroxypropionyl-CoA <=> Propenoyl-CoA. 3-Hydroxypropionyl-CoA <=> Propenoyl-CoA + H2O (R03045, EC 4.2.1.17). Catalysed by enoyl-CoA hydratase: echA8_3; 3-hydroxyacyl-CoA dehydrogenase / enoyl-CoA hydratase / 3-hydroxybutyryl-CoA epimerase: fadJ.
  Propanoyl-CoA <=> (S)-Methylmalonyl-CoA. ATP + Propanoyl-CoA + HCO3- <=> ADP + Orthophosphate + (S)-Methylmalonyl-CoA (R01859, EC 6.4.1.3). Catalysed by acetyl-CoA/propionyl-CoA/long-chain acyl-CoA carboxylase, biotin carboxylase, biotin carboxyl carrier protein: accC; acetyl-CoA/propionyl-CoA carboxylase carboxyl transferase subunit: accD6; propionyl-CoA/long-chain acyl-CoA carboxylase carboxyl transferase subunit: accD5_1 (I601_0182); acyl-CoA carboxylase epsilon subunit: I601_0183.
  (S)-Methylmalonyl-CoA <=> (R)-Methylmalonyl-CoA. (R)-Methylmalonyl-CoA <=> (S)-Methylmalonyl-CoA (R02765, EC 5.1.99.1). Catalysed by methylmalonyl-CoA/ethylmalonyl-CoA epimerase: I601_3891.
  (R)-Methylmalonyl-CoA <=> Succinyl-CoA (R00833, EC 5.4.99.2). Catalysed by methylmalonyl-CoA mutase: mutB_1 (I601_0249), mutA (I601_0250).
  L-Malyl-CoA <=> Acetyl-CoA + Glyoxylate (R00473, EC 4.1.3.24). Catalysed by malyl-CoA/(S)-citramalyl-CoA lyase: mcl1 (I601_0974).
  Propanoyl-CoA <=> L-erythro-3-Methylmalyl-CoA. Propanoyl-CoA + Glyoxylate <=> L-erythro-3-Methylmalyl-CoA (R00934, EC 4.1.3.24). Catalysed by malyl-CoA/(S)-citramalyl-CoA lyase: mcl1.
  (3S)-Citramalyl-CoA <=> Acetyl-CoA + Pyruvate (R00237, EC 4.1.3.25). Catalysed by malyl-CoA/(S)-citramalyl-CoA lyase: mcl1.
  Crotonoyl-CoA <=> (S)-3-Hydroxybutanoyl-CoA. (S)-3-Hydroxybutanoyl-CoA <=> Crotonoyl-CoA + H2O (R03026, EC 4.2.1.17). Catalysed by enoyl-CoA hydratase: echA8_3; 3-hydroxyacyl-CoA dehydrogenase / enoyl-CoA hydratase / 3-hydroxybutyryl-CoA epimerase: fadJ.
  (S)-3-Hydroxybutanoyl-CoA <=> Acetoacetyl-CoA. (S)-3-Hydroxybutanoyl-CoA + NAD+ <=> Acetoacetyl-CoA + NADH + H+ (R01975, EC 1.1.1.35). Catalysed by 3-hydroxyacyl-CoA dehydrogenase / enoyl-CoA hydratase / 3-hydroxybutyryl-CoA epimerase: fadJ.
  Acetoacetyl-CoA <=> Acetyl-CoA. 2 Acetyl-CoA <=> CoA + Acetoacetyl-CoA (R00238, EC 2.3.1.16, 2.3.1.9). Catalysed by acetyl-CoA C-acetyltransferase: fadA_1 (I601_0593), fadA_2 (I601_0597), pcaF_1, I601_0654, fadA_3 (I601_1116), bktB_2 (I601_1183), fadA_4 (I601_2361), I601_3459, fadA_5, fadI (I601_3532), I601_3890; acetyl-CoA acyltransferase: pcaF_1, fadA_5, paaJ.
  2-Hydroxy-2,4-pentadienoate <=> 4-Hydroxy-2-oxopentanoate. 2-Hydroxy-2,4-pentadienoate + H2O <=> 4-Hydroxy-2-oxopentanoate (R02601, EC 4.2.1.80). Catalysed by 2-keto-4-pentenoate hydratase: mhpD (I601_0559).
  4-Hydroxy-2-oxopentanoate <=> Pyruvate + Acetaldehyde. Acetaldehyde + Pyruvate <=> 4-Hydroxy-2-oxopentanoate (R00750, EC 4.1.3.39). Catalysed by 4-hydroxy 2-oxovalerate aldolase: mhpE (I601_0557), I601_3471.
  Acetaldehyde <=> Acetyl-CoA. Acetaldehyde + CoA + NAD+ <=> Acetyl-CoA + NADH + H+ (R00228, EC 1.2.1.10). Catalysed by acetaldehyde dehydrogenase: mhpF_1 (I601_0558), mhpF_2 (I601_3472).
  (2S)-Ethylmalonyl-CoA <=> (2R)-Ethylmalonyl-CoA (R09979, EC 5.1.99.1). Catalysed by methylmalonyl-CoA/ethylmalonyl-CoA epimerase: I601_3891.
  (2R)-Ethylmalonyl-CoA <=> (2S)-Methylsuccinyl-CoA (R09292, EC 5.4.99.63). Catalysed by ethylmalonyl-CoA mutase: mutB_2 (I601_3918).
  Oxaloacetate + Acetyl-CoA <=> Citrate. Citrate + CoA <=> Acetyl-CoA + H2O + Oxaloacetate (R00351, EC 2.3.3.1). Catalysed by citrate synthase: citA (I601_0696), aarA (I601_1957).
  Isocitrate <=> Oxalosuccinate. Isocitrate + NADP+ <=> Oxalosuccinate + NADPH + H+ (R01899, EC 1.1.1.42). Catalysed by isocitrate dehydrogenase: icd.
  Oxalosuccinate <=> 2-Oxoglutarate. Oxalosuccinate <=> 2-Oxoglutarate + CO2 (R00268, EC 1.1.1.42). Catalysed by isocitrate dehydrogenase: icd.
  2-Oxoglutarate <=> L-Glutamate. L-Glutamate + NADP+ + H2O <=> 2-Oxoglutarate + Ammonia + NADPH + H+ (R00248, EC 1.4.1.13, 1.4.1.3, 1.4.1.4). Catalysed by glutamate dehydrogenase (NAD(P)+): gdhA_1 (I601_1826); glutamate dehydrogenase (NADP+): gdhA_2 (I601_2309); glutamate synthase (NADPH) large chain: gltB_2 (I601_3681); glutamate synthase (NADPH) small chain: gltB_1 (I601_3680).
  5-Aminopentanoate <=> 5-Oxopentanoate. 5-Aminopentanoate + 2-Oxoglutarate <=> 5-Oxopentanoate + L-Glutamate (R02274, EC 2.6.1.48). Catalysed by 4-aminobutyrate aminotransferase / (S)-3-amino-2-methylpropionate transaminase / 5-aminovalerate transaminase: davT_1 (I601_2590), davT_2 (I601_2861).
  5-Oxopentanoate <=> Glutarate. 5-Oxopentanoate + NAD+ + H2O <=> Glutarate + NADH + H+ (R02401, EC 1.2.1.20). Catalysed by succinate-semialdehyde dehydrogenase / glutarate-semialdehyde dehydrogenase: gabD2_1 (I601_0324), gabD2_2 (I601_0545), gabD_1 (I601_1157), gabD1 (I601_1601), gabD_2 (I601_2862).
  Glutaryl-CoA <=> Crotonoyl-CoA. Glutaryl-CoA + Electron-transferring flavoprotein <=> Crotonoyl-CoA + Reduced electron-transferring flavoprotein + CO2 (R02488, EC 1.3.8.6). Catalysed by glutaryl-CoA dehydrogenase: mmgC_12 (I601_2075).
  D-Glycerate <=> 2-Phospho-D-glycerate. D-Glycerate + ATP <=> 2-Phospho-D-glycerate + ADP (R08572, EC 2.7.1.165). Catalysed by glycerate 2-kinase: garK (I601_2642).
  2-Phospho-D-glycerate <=> Phosphoenolpyruvate. 2-Phospho-D-glycerate <=> Phosphoenolpyruvate + H2O (R00658, EC 4.2.1.11). Catalysed by enolase 1/2/3: eno (I601_1976).
  trans-Cinnamate <=> cis-3-(3-Carboxyethenyl)-3,5-cyclohexadiene-1,2-diol. trans-Cinnamate + Oxygen + NADH + H+ <=> cis-3-(3-Carboxyethenyl)-3,5-cyclohexadiene-1,2-diol + NAD+ (R06783, EC 1.14.12.19). Catalysed by 3-phenylpropionate/trans-cinnamate dioxygenase ferredoxin reductase component: thcD (I601_1173), camA_1 (I601_1935), camA_2 (I601_3166); 3-phenylpropionate/trans-cinnamate dioxygenase ferredoxin component: andAb (I601_3414).
  4-Methylbenzyl alcohol <=> p-Tolualdehyde. 4-Methylbenzyl alcohol + NAD+ <=> p-Tolualdehyde + NADH + H+ (R05282, EC 1.1.1.90). Catalysed by aryl-alcohol dehydrogenase: xylB (I601_2389).
  2-Methylbenzyl alcohol <=> 2-Methylbenzaldehyde. 2-Methylbenzyl alcohol + NAD+ <=> 2-Methylbenzaldehyde + NADH + H+ (R05348, EC 1.1.1.90). Catalysed by aryl-alcohol dehydrogenase: xylB.
  3-Methylbenzyl alcohol <=> 3-Methylbenzaldehyde. 3-Methylbenzyl alcohol + NAD+ <=> 3-Methylbenzaldehyde + NADH + H+ (R05347, EC 1.1.1.90). Catalysed by aryl-alcohol dehydrogenase: xylB.
  5,10-Methylenetetrahydromethanopterin <=> 5-Methyl-5,6,7,8-tetrahydromethanopterin. 5,10-Methylenetetrahydromethanopterin + Reduced coenzyme F420 <=> 5-Methyl-5,6,7,8-tetrahydromethanopterin + Coenzyme F420 (R04464, EC 1.5.98.2). Catalysed by 5,10-methylenetetrahydromethanopterin reductase: I601_3217.
  Acetate <=> Acetyl-CoA. ATP + Acetate + CoA <=> AMP + Diphosphate + Acetyl-CoA (R00235, EC 6.2.1.1). Catalysed by acetyl-CoA synthetase: acsA (I601_1554).
  10-Formyltetrahydrofolate <=> 5,10-Methenyltetrahydrofolate. 5,10-Methenyltetrahydrofolate + H2O <=> 10-Formyltetrahydrofolate + H+ (R01655, EC 3.5.4.9). Catalysed by methylenetetrahydrofolate dehydrogenase (NADP+) / methenyltetrahydrofolate cyclohydrolase: folD (I601_0269).
  5,10-Methenyltetrahydrofolate <=> 5,10-Methylenetetrahydrofolate. 5,10-Methylenetetrahydrofolate + NADP+ <=> 5,10-Methenyltetrahydrofolate + NADPH (R01220, EC 1.5.1.5). Catalysed by methylenetetrahydrofolate dehydrogenase (NADP+) / methenyltetrahydrofolate cyclohydrolase: folD.
  5,10-Methylenetetrahydrofolate <=> 5-Methyltetrahydrofolate. 5-Methyltetrahydrofolate + NAD+ <=> 5,10-Methylenetetrahydrofolate + NADH + H+ (R07168, EC 1.5.1.54). Catalysed by methylenetetrahydrofolate reductase (NADH): metF (I601_2710).
  (2R)-O-Phospho-3-sulfolactate <=> (2R)-3-Sulfolactate. (2R)-O-Phospho-3-sulfolactate + H2O <=> (2R)-3-Sulfolactate + Orthophosphate (R05789, EC 3.1.3.71). Catalysed by 2-phosphosulfolactate phosphatase: I601_3277.
  (2R)-3-Sulfolactate <=> 3-Sulfopyruvate. (2R)-3-Sulfolactate + NAD+ <=> 3-Sulfopyruvate + NADH + H+ (R07136, EC 1.1.1.37). Catalysed by malate dehydrogenase: mdh_1.
  L-Aspartate <=> 4-Phospho-L-aspartate. ATP + L-Aspartate <=> ADP + 4-Phospho-L-aspartate (R00480, EC 2.7.2.4). Catalysed by aspartate kinase: ask (I601_1530).
  4-Phospho-L-aspartate <=> L-Aspartate 4-semialdehyde. L-Aspartate 4-semialdehyde + Orthophosphate + NADP+ <=> 4-Phospho-L-aspartate + NADPH + H+ (R02291, EC 1.2.1.11). Catalysed by aspartate-semialdehyde dehydrogenase: asd (I601_1531).
  3-Oxopropanoate <=> Acetyl-CoA. 3-Oxopropanoate + CoA + NAD+ <=> Acetyl-CoA + CO2 + NADH + H+ (R00705, EC 1.2.1.18, 1.2.1.27). Catalysed by malonate-semialdehyde dehydrogenase (acetylating) / methylmalonate-semialdehyde dehydrogenase: mmsA (I601_1421).
  3-Oxopropanoate <=> Acetyl-CoA. 3-Oxopropanoate + CoA + NADP+ <=> Acetyl-CoA + CO2 + NADPH + H+ (R00706, EC 1.2.1.18). Catalysed by malonate-semialdehyde dehydrogenase (acetylating) / methylmalonate-semialdehyde dehydrogenase: mmsA.
  D-Fructose 6-phosphate <=> D-Fructose 1,6-bisphosphate. ATP + D-Fructose 6-phosphate <=> ADP + D-Fructose 1,6-bisphosphate (R00756, EC 2.7.1.11). Catalysed by ATP-dependent phosphofructokinase / diphosphate-dependent phosphofructokinase: pfkA1 (I601_2693).
  2-Oxo-2,3-dihydrofuran-5-acetate <=> 3-Oxoadipate. 2-Oxo-2,3-dihydrofuran-5-acetate + H2O <=> 3-Oxoadipate (R02991, EC 3.1.1.24). Catalysed by 3-oxoadipate enol-lactonase / 4-carboxymuconolactone decarboxylase: catD_1 (I601_1607).
  Benzyl alcohol <=> Benzaldehyde. Benzyl alcohol + NAD+ <=> Benzaldehyde + NADH + H+ (R01763, EC 1.1.1.90). Catalysed by aryl-alcohol dehydrogenase: xylB.
  Thiosulfate <=> Tetrathionate. 2 Thiosulfate + Decylubiquinone <=> Tetrathionate + Decylubiquinol (R07177, EC 1.8.5.2). Catalysed by thiosulfate dehydrogenase (quinone) large subunit: I601_1998.
  (Z)-But-2-ene-1,2,3-tricarboxylate <=> (2S,3R)-3-Hydroxybutane-1,2,3-tricarboxylate. (2S,3R)-3-Hydroxybutane-1,2,3-tricarboxylate <=> (Z)-But-2-ene-1,2,3-tricarboxylate + H2O (R04425, EC 4.2.1.99). Catalysed by aconitate hydratase A / 2-methylisocitrate dehydratase: acnA.
  Acetaldehyde <=> Acetate. Acetaldehyde + NAD+ + H2O <=> Acetate + NADH + H+ (R00710, EC 1.2.1.3). Catalysed by aldehyde dehydrogenase (NAD+): aldA (I601_0232), geoB (I601_0325), ald_1 (I601_0647), I601_0648.
  Acetate <=> Acetyl-CoA. ATP + Acetate + CoA <=> ADP + Acetyl-CoA + Orthophosphate (R00229, EC 6.2.1.13). Catalysed by acetate---CoA ligase (ADP-forming): sucD_3 (I601_1815).
  Glycolate <=> Glyoxylate. Glycolate + Oxygen <=> Glyoxylate + Hydrogen peroxide (R00475, EC 1.1.3.15). Catalysed by glycolate dehydrogenase FAD-linked subunit: I601_3861.
  Glycolate <=> Glyoxylate. Glycolate + Acceptor <=> Glyoxylate + Reduced acceptor (R00476, EC 1.1.99.14). Catalysed by glycolate dehydrogenase FAD-linked subunit: I601_3861.
  Fumarate + Acetoacetate <=> 4-Fumarylacetoacetate. Acetoacetate + Fumarate <=> 4-Fumarylacetoacetate + H2O (R01364, EC 3.7.1.2). Catalysed by fumarylacetoacetase: I601_0760.
  Pyruvate <=> Phosphoenolpyruvate. ATP + Pyruvate <=> ADP + Phosphoenolpyruvate (R00200, EC 2.7.1.40). Catalysed by pyruvate kinase: pyk (I601_3679).
  Phosphoenolpyruvate <=> Enolpyruvoyl-2-diphospho-5'-guanosine. Phosphoenolpyruvate + GTP <=> Enolpyruvoyl-2-diphospho-5'-guanosine + Diphosphate (R12646, EC 2.7.7.105). Catalysed by 2-phospho-L-lactate/phosphoenolpyruvate guanylyltransferase: cofC_1.
  Enolpyruvoyl-2-diphospho-5'-guanosine + 7,8-Didemethyl-8-hydroxy-5-deazariboflavin <=> Dehydro coenzyme F420-0. Enolpyruvoyl-2-diphospho-5'-guanosine + 7,8-Didemethyl-8-hydroxy-5-deazariboflavin <=> GMP + Dehydro coenzyme F420-0 (R12648, EC 2.7.8.28). Catalysed by LPPG:FO 2-phospho-L-lactate transferase: cofD.
  Pyruvate <=> Acetyl-CoA. Pyruvate + CoA + NAD+ <=> Acetyl-CoA + CO2 + NADH + H+ (R00209, EC 1.2.1.104). Catalysed by pyruvate dehydrogenase E1 component subunit alpha: pdhA (I601_1188); pyruvate dehydrogenase E1 component subunit beta: bfmBAB (I601_1187); pyruvate dehydrogenase E1 component: aceE_1 (I601_0379), aceE_2 (I601_2088), aceE_3 (I601_3716); dihydrolipoyl dehydrogenase: lpdC (I601_0223), pdhD_1 (I601_1185), pdhD_2 (I601_2882); pyruvate dehydrogenase E2 component (dihydrolipoyllysine-residue acetyltransferase): pdhC_2 (I601_1186), aceF (I601_2881).
  Succinate semialdehyde <=> Succinate. Succinate semialdehyde + NAD+ + H2O <=> Succinate + NADH + H+ (R00713, EC 1.2.1.16). Catalysed by succinate-semialdehyde dehydrogenase / glutarate-semialdehyde dehydrogenase: gabD2_1, gabD2_2, gabD_1, gabD1, gabD_2.
  Succinate semialdehyde <=> Succinate. Succinate semialdehyde + NADP+ + H2O <=> Succinate + NADPH + H+ (R00714, EC 1.2.1.16, 1.2.1.79). Catalysed by succinate-semialdehyde dehydrogenase / glutarate-semialdehyde dehydrogenase: gabD2_1, gabD2_2, gabD_1, gabD1, gabD_2.
  (S)-3-Hydroxybutanoyl-CoA <=> Acetoacetyl-CoA. (S)-3-Hydroxybutanoyl-CoA + NADP+ <=> Acetoacetyl-CoA + NADPH + H+ (R01976, EC 1.1.1.157). Catalysed by 3-hydroxybutyryl-CoA dehydrogenase: fadB2_1, fadB2_2.
  Oxaloacetate <=> Phosphoenolpyruvate. GTP + Oxaloacetate <=> GDP + Phosphoenolpyruvate + CO2 (R00431, EC 4.1.1.32). Catalysed by phosphoenolpyruvate carboxykinase (GTP): pckG (I601_1411).
  Oxaloacetate <=> Phosphoenolpyruvate. ITP + Oxaloacetate <=> IDP + Phosphoenolpyruvate + CO2 (R00726, EC 4.1.1.32). Catalysed by phosphoenolpyruvate carboxykinase (GTP): pckG.
  L-Glutamate <=> L-Glutamine. 2 L-Glutamate + NADP+ <=> L-Glutamine + 2-Oxoglutarate + NADPH + H+ (R00114, EC 1.4.1.13). Catalysed by glutamate synthase (NADPH) large chain: gltB_2; glutamate synthase (NADPH) small chain: gltB_1.
  L-Glutamate <=> 2-Oxoglutarate. L-Glutamate + NAD+ + H2O <=> 2-Oxoglutarate + Ammonia + NADH + H+ (R00243, EC 1.4.1.2, 1.4.1.3). Catalysed by glutamate dehydrogenase (NAD(P)+): gdhA_1; glutamate dehydrogenase: gdhB_2 (I601_2201).
  2-Oxoglutarate <=> Succinyl-CoA. 2-Oxoglutarate + CoA + NAD+ <=> Succinyl-CoA + CO2 + NADH + H+ (R08549, EC 1.2.1.105). Catalysed by dihydrolipoyl dehydrogenase: lpdC, pdhD_1, pdhD_2; multifunctional 2-oxoglutarate metabolism enzyme: kgd (I601_3950).
  4-Aminobutanoate <=> Succinate semialdehyde. 4-Aminobutanoate + 2-Oxoglutarate <=> Succinate semialdehyde + L-Glutamate (R01648, EC 2.6.1.19). Catalysed by 4-aminobutyrate aminotransferase / (S)-3-amino-2-methylpropionate transaminase / 5-aminovalerate transaminase: davT_1, davT_2.
  L-Glutamate <=> L-Glutamyl-tRNA(Glu). tRNA(Glu) + L-Glutamate + ATP <=> L-Glutamyl-tRNA(Glu) + Diphosphate + AMP (R05578, EC 6.1.1.17). Catalysed by glutamyl-tRNA synthetase: gltX (I601_2483).
  L-Glutamyl-tRNA(Glu) <=> (S)-4-Amino-5-oxopentanoate. L-Glutamyl-tRNA(Glu) + NADPH + H+ <=> (S)-4-Amino-5-oxopentanoate + tRNA(Glu) + NADP+ (R04109, EC 1.2.1.70). Catalysed by glutamyl-tRNA reductase: hemA (I601_0812).
  (S)-4-Amino-5-oxopentanoate <=> 5-Aminolevulinate. 5-Aminolevulinate <=> (S)-4-Amino-5-oxopentanoate (R02272, EC 5.4.3.8). Catalysed by glutamate-1-semialdehyde 2,1-aminomutase: kat (I601_0092), hemL2 (I601_0807).
  5-Aminolevulinate <=> Porphobilinogen. 2 5-Aminolevulinate <=> Porphobilinogen + 2 H2O (R00036, EC 4.2.1.24). Catalysed by porphobilinogen synthase: hemB (I601_0809).
  Porphobilinogen <=> Hydroxymethylbilane. 4 Porphobilinogen + H2O <=> Hydroxymethylbilane + 4 Ammonia (R00084, EC 2.5.1.61). Catalysed by hydroxymethylbilane synthase: hemC (I601_0811).
  Hydroxymethylbilane <=> Uroporphyrinogen III. Hydroxymethylbilane <=> Uroporphyrinogen III + H2O (R03165, EC 4.2.1.75). Catalysed by uroporphyrinogen III methyltransferase / synthase: nasF (I601_0810).

Name of this pathway: Microbial metabolism in diverse environments - Nocardioides dokdonensis
KEGG pathway ndk01120
Class: Pathway map
